Folate biosynthesis in an organism or community that the file does not name
Subsystem of SRR9220541.asm1 (Gibbons-Lab/2021_microbiome_course_data), a genome-scale metabolic model of an organism or community that the file does not name. It holds 5 reactions and 5 genes.
The model file names no subsystems; reactions are grouped by the subsystem or pathway that their identifiers have in BiGG, VMH, KEGG or MetaCyc, so a group may be only a fragment of its pathway.

1. Dihydrofolate:NAD+ oxidoreductase, EC 1.5.1.3
   Folate + H+ + Nicotinamide adenine dinucleotide - reduced -> 7,8-Dihydrofolate + Nicotinamide adenine dinucleotide  (cytosol)
   Genes: k141_280_47 or k141_327_63
   KEGG R02235; MetaNetX MNXR97399

2. Dihydroneopterin aldolase
   Dihydroneopterin -> 2 Amino 4 hydroxy 6 hydroxymethyl 7 8 dihydropteridine + Glycolaldehyde  (cytosol)
   Genes: k141_40_9 or k141_99_21
   MetaNetX MNXR138235

3. Dihydropteroate synthase
   2 Amino 4 hydroxy 6 hydroxymethyl 7 8 dihydropteridine + 4-Aminobenzoate -> Dihydropteroate + H2O  (cytosol)
   Genes: k141_128_46
   MetaNetX MNXR142732

4. 5,6,7,8-Tetrahydrofolate:NAD+ oxidoreductase, EC 1.5.1.3
   Folate + 2 H+ + 2 Nicotinamide adenine dinucleotide - reduced -> 2 Nicotinamide adenine dinucleotide + 5,6,7,8-Tetrahydrofolate  (cytosol)
   Genes: k141_280_47 or k141_327_63
   KEGG R00937; MetaNetX MNXR104809

5. 5,6,7,8-Tetrahydrofolate:NADP+ oxidoreductase, EC 1.5.1.3
   Folate + 2 H+ + 2 Nicotinamide adenine dinucleotide phosphate - reduced -> 2 Nicotinamide adenine dinucleotide phosphate + 5,6,7,8-Tetrahydrofolate  (cytosol)
   Genes: k141_280_47 or k141_327_63
   KEGG R00940; MetaNetX MNXR104810